Pathway: Nicotinate and nicotinamide metabolism - Synechococcus sp. KORDI-52
KEGG pathway synd00760
Organism: Synechococcus sp. KORDI-52 (Prokaryotes > Bacteria > Cyanobacteriota > Synechococcus)
Derived from the reference map by orthology, which does not show that the pathway is active here.
Class: Metabolism > Metabolism of cofactors and vitamins

NAD biosynthesis, aspartate => quinolinate => NAD (module M00115, complete in this genome)
1) L-Aspartate => Iminoaspartate. L-Aspartate + Oxygen <=> Iminoaspartate + Hydrogen peroxide (R00481, EC 1.4.3.16). Catalysed by L-aspartate oxidase: KR52_04435.
2) Iminoaspartate => Quinolinate. Quinolinate + 2 H2O + Orthophosphate <=> Iminoaspartate + Glycerone phosphate (R04292, EC 2.5.1.72). Catalysed by quinolinate synthase: KR52_09135.
3) Quinolinate => Nicotinate D-ribonucleotide. Nicotinate D-ribonucleotide + Diphosphate + CO2 <=> Quinolinate + 5-Phospho-alpha-D-ribose 1-diphosphate (R03348, EC 2.4.2.19). Catalysed by nicotinate-nucleotide pyrophosphorylase (carboxylating): KR52_03715.
4) Nicotinate D-ribonucleotide <=> Deamino-NAD+. ATP + Nicotinate D-ribonucleotide <=> Diphosphate + Deamino-NAD+ (R03005, EC 2.7.7.18). Catalysed by nicotinate-nucleotide adenylyltransferase: KR52_05175.
5) Deamino-NAD+ => NAD+. ATP + Deamino-NAD+ + L-Glutamine + H2O <=> AMP + Diphosphate + NAD+ + L-Glutamate (R00257, EC 6.3.5.1). Catalysed by NAD+ synthase (glutamine-hydrolysing): KR52_05170.

Further reactions
Nicotinate D-ribonucleotide => Nicotinate D-ribonucleoside. Nicotinate D-ribonucleotide + H2O <=> Nicotinate D-ribonucleoside + Orthophosphate (R03346, EC 3.1.3.5). Catalysed by 5'/3'-nucleotidase: KR52_12390.
Nicotinamide D-ribonucleotide <=> NAD+. ATP + Nicotinamide D-ribonucleotide <=> Diphosphate + NAD+ (R00137, EC 2.7.7.18). Catalysed by nicotinate-nucleotide adenylyltransferase: KR52_05175.
NAD+ => NADP+. ATP + NAD+ <=> ADP + NADP+ (R00104, EC 2.7.1.23). Catalysed by NAD+ kinase: KR52_04050, ppnK (KR52_12380).
NAD+ <=> NADP+. NADPH + NAD+ + H+ <=> NADP+ + NADH + H+ (R13176, EC 7.1.1.1). Catalysed by proton-translocating NAD(P)+ transhydrogenase subunit alpha: KR52_06395, KR52_06400; proton-translocating NAD(P)+ transhydrogenase subunit beta: KR52_06405.
Nicotinamide D-ribonucleotide => Nicotinamide-beta-riboside. Nicotinamide D-ribonucleotide + H2O <=> Nicotinamide-beta-riboside + Orthophosphate (R02323, EC 3.1.3.5). Catalysed by 5'/3'-nucleotidase: KR52_12390.

Modules complete in this genome
NAD biosynthesis, aspartate => quinolinate => NAD (M00115)
